B_producta (DriesClose/Validation-PaRMMoSaHN): phenyl adenosylcobamide biosynthesis from adenosylcobinamide-GDP
Organism: an organism or community that the file does not name
4 reactions and 1 gene.

reaction | equation | compartment | EC | gene rule | PMID
alpha-ribazole 5-phosphate phosphatase | H2O + alpha-Ribazole 5'-phosphate → Phosphate + alpha-Ribazole | cytosol | 3.1.3.73 | - | -
Adenosylcobalamin 5'-phosphate synthase | alpha-Ribazole + Adenosylcobinamide-GDP ⇌ H+ + GMP + Calomide | cytosol | 2.7.8.26 | OCPOBL_05670 | -
adenosylcobinamide-GDP ribazoletransferase | Adenosylcobinamide-GDP + N1-(5-Phospho-alpha-D-ribosyl)-5-hydroxybenzimidazole → H+ + GMP + Coalpha-[alpha-(5-hydroxybenzimidazolyl)]-Cobeta-adenosylcobamide 5'-phosphate | cytosol | 2.7.8.26 | OCPOBL_05670 | -
adenosylcobalamin/?-ribazole phosphatase | H2O + Coalpha-[alpha-(5-hydroxybenzimidazolyl)]-Cobeta-adenosylcobamide 5'-phosphate → Phosphate + Coalpha-[alpha-(5-hydroxybenzimidazolyl)]-Cobeta-adenosylcobamide | cytosol | 3.1.3.73 | - | -